One subsystem of Automatically generated from KEGG database (eljungqvist/eciGEL), a genome-scale metabolic model of an organism or community that the file does not name: 5 reactions and 4 genes.

reaction | equation | compartment | EC | gene rule | PMID
3-(indol-3-yl)pyruvate carboxy-lyase [(2-indol-3-yl)acetaldehyde-forming] | H+ + Indolepyruvate => CO2 + Indole-3-acetaldehyde | cytosol | 4.1.1.43, 4.1.1.74 | IB49_12360 | -
Indole-3-acetaldehyde:NAD+ oxidoreductase | H2O + NAD+ + Indole-3-acetaldehyde => NADH + 2 H+ + Indole-3-acetate | cytosol | 1.2.1.3 | IB49_05715 | -
Indole-3-acetamide amidohydrolase | H2O + (Indol-3-yl)acetamide => Ammonia + H+ + Indole-3-acetate | cytosol | 3.5.1.4, 3.5.1.- | IB49_11830 or IB49_03125 | -
2-Aminomuconate semialdehyde:NAD+ 6-oxidoreductase | H2O + NAD+ + 2-Aminomuconate semialdehyde => NADH + H+ + 2-Aminomuconate | cytosol | 1.2.1.32 | IB49_05715 | -
5-Hydroxyindoleacetaldehyde:NAD+ oxidoreductase | H2O + NAD+ + 5-Hydroxyindoleacetaldehyde => NADH + 2 H+ + 5-Hydroxyindoleacetate | cytosol | 1.2.1.3 | IB49_05715 | -

Genes: IB49_12360, IB49_05715, IB49_11830, IB49_03125

Subsystem: Tryptophan metabolism